Benzoate degradation in Bacillus cereus HuA3 9
Subsystem of AGORA2 Bacillus cereus HuA3 9, a genome-scale metabolic model of Bacillus cereus HuA3 9, version 2.01. It holds 3 reactions and 5 genes.

- 2-Hydroxymuconate ⇌ 4-Oxalocrotonate in the cytosol. 4-oxalocrotonate tautomerase (EC 5.3.2.6), encoded by IGA_RS24110 or WP_002064889.1.
- cis-1,2-dihydroxycyclohexa-3,5-diene-1-carboxylate + NAD+ → Catechol + CO2 + H+ + NADH in the cytosol. 1,2-dihydrodihydroxybenzoate dehydrogenase (EC 1.3.1.25), encoded by WP_002065283.1.
- 2-Carboxy-2,5-dihydro-5-oxofuran-2-acetate + H+ → 5-Oxo-4,5-dihydrofuran-2-acetate + CO2 in the cytosol. 4-carboxymuconolactone decarboxylase (EC 4.1.1.44), encoded by IGA_RS01905 or WP_016094535.1.

Genes: IGA_RS24110, WP_002064889.1, WP_002065283.1, IGA_RS01905, WP_016094535.1